One subsystem of protein (wtscott31/megasphaera-mjr8396c-gem), a genome-scale metabolic model of Bifidobacterium adolescentis: 33 reactions and 4 genes.

- ATP + CoA + Butyrate → PPi + H+ + AMP + Butyryl-CoA in the cytosol. Butanoate:CoA ligase (AMP-forming) (EC 6.2.1.2, 6.2.1.3), encoded by WP_003809451.1 or WP_033499457.1 or WP_038444429.1 or WP_038445168.1. KEGG R01176; MetaNetX MNXR106852.
- ATP + CoA + Palmitate → PPi + H+ + AMP + Palmitoyl-CoA in the cytosol. Palmitate:CoA ligase (AMP-forming) (EC 6.2.1.2, 6.2.1.3), encoded by WP_003809451.1 or WP_033499457.1 or WP_038444429.1 or WP_038445168.1. KEGG R01280; MetaNetX MNXR99153.
- ATP + CoA + fa1 → PPi + AMP + fa1coa in the cytosol. FACOAL140(ISO) (EC 6.2.1.2, 6.2.1.3), encoded by WP_003809451.1 or WP_033499457.1 or WP_038444429.1 or WP_038445168.1.
- ATP + CoA + fa4 → PPi + AMP + fa4coa in the cytosol. FACOAL150(anteiso) (EC 6.2.1.2, 6.2.1.3), encoded by WP_003809451.1 or WP_033499457.1 or WP_038444429.1 or WP_038445168.1.
- ATP + CoA + fa3 → PPi + AMP + fa3coa in the cytosol. FACOAL150(ISO) (EC 6.2.1.2, 6.2.1.3), encoded by WP_003809451.1 or WP_033499457.1 or WP_038444429.1 or WP_038445168.1.
- ATP + CoA + fa6 → PPi + AMP + fa6coa in the cytosol. FACOAL160(ISO) (EC 6.2.1.2, 6.2.1.3), encoded by WP_003809451.1 or WP_033499457.1 or WP_038444429.1 or WP_038445168.1.
- ATP + CoA + fa12 → PPi + AMP + fa12coa in the cytosol. FACOAL170(anteiso) (EC 6.2.1.2, 6.2.1.3), encoded by WP_003809451.1 or WP_033499457.1 or WP_038444429.1 or WP_038445168.1.
- ATP + CoA + fa11 → PPi + AMP + fa11coa in the cytosol. FACOAL170(ISO) (EC 6.2.1.2, 6.2.1.3), encoded by WP_003809451.1 or WP_033499457.1 or WP_038444429.1 or WP_038445168.1.
- ATP + CoA + Myristic acid → PPi + H+ + AMP + Myristoyl-CoA in the cytosol. acyl-coenzyme A ligase (EC 6.2.1.2, 6.2.1.3), encoded by WP_003809451.1 or WP_033499457.1 or WP_038444429.1 or WP_038445168.1.
- ATP [cytosol] + CoA [cytosol] + H+ [extracellular space] + Decanoate [extracellular space] → PPi [cytosol] + 2 H+ [cytosol] + AMP [cytosol] + Decanoyl-CoA [cytosol]. fatty-acid-CoA ligase (decanoate transport via vectoral Co-A coupling) (EC 6.2.1.2, 6.2.1.3), encoded by WP_003809451.1 or WP_033499457.1 or WP_038444429.1 or WP_038445168.1.
- ATP [cytosol] + CoA [cytosol] + H+ [extracellular space] + ddca [extracellular space] → PPi [cytosol] + 2 H+ [cytosol] + AMP [cytosol] + Lauroyl-CoA [cytosol]. fatty-acid-CoA ligase (dodecanoate transport via vectoral Co-A coupling) (EC 6.2.1.2, 6.2.1.3), encoded by WP_003809451.1 or WP_033499457.1 or WP_038444429.1 or WP_038445168.1.
- ATP [cytosol] + CoA [cytosol] + H+ [extracellular space] + Myristic acid [extracellular space] → PPi [cytosol] + 2 H+ [cytosol] + AMP [cytosol] + Myristoyl-CoA [cytosol]. fatty-acid-CoA ligase (tetradecanoate transport via vectoral Co-A coupling) (EC 6.2.1.2, 6.2.1.3), encoded by WP_003809451.1 or WP_033499457.1 or WP_038444429.1 or WP_038445168.1.
- ATP [cytosol] + CoA [cytosol] + H+ [extracellular space] + tetradecenoate [extracellular space] → PPi [cytosol] + H+ [cytosol] + AMP [cytosol] + Tetradecenoyl-CoA [cytosol]. fatty-acid-CoA ligase (tetradecenoate transport via vectoral Co-A coupling) (EC 6.2.1.2, 6.2.1.3), encoded by WP_003809451.1 or WP_033499457.1 or WP_038444429.1 or WP_038445168.1.
- ATP [cytosol] + CoA [cytosol] + H+ [extracellular space] + Palmitate [extracellular space] → PPi [cytosol] + 2 H+ [cytosol] + AMP [cytosol] + Palmitoyl-CoA [cytosol]. fatty-acid-CoA ligase (hexadecanoate transport via vectoral Co-A coupling) (EC 6.2.1.2, 6.2.1.3), encoded by WP_003809451.1 or WP_033499457.1 or WP_038444429.1 or WP_038445168.1.
- ATP [cytosol] + CoA [cytosol] + H+ [extracellular space] + hexadecenoate [extracellular space] → PPi [cytosol] + H+ [cytosol] + AMP [cytosol] + Hexadecenoyl-CoA [cytosol]. fatty-acid-CoA ligase (hexadecenoate transport via vectoral Co-A coupling) (EC 6.2.1.2, 6.2.1.3), encoded by WP_003809451.1 or WP_033499457.1 or WP_038444429.1 or WP_038445168.1.
- ATP [cytosol] + CoA [cytosol] + H+ [extracellular space] + ocdca [extracellular space] → PPi [cytosol] + 2 H+ [cytosol] + AMP [cytosol] + strcoa [cytosol]. fatty-acid-CoA ligase (octadecanoate transport via vectoral Co-A coupling) (EC 6.2.1.2, 6.2.1.3), encoded by WP_003809451.1 or WP_033499457.1 or WP_038444429.1 or WP_038445168.1.
- ATP [cytosol] + CoA [cytosol] + H+ [extracellular space] + octadecenoate [extracellular space] → PPi [cytosol] + H+ [cytosol] + AMP [cytosol] + Octadecenoyl-CoA [cytosol]. fatty-acid-CoA ligase (octadecenoate transport via vectoral Co-A coupling) (EC 6.2.1.2, 6.2.1.3), encoded by WP_003809451.1 or WP_033499457.1 or WP_038444429.1 or WP_038445168.1.
- ATP [cytosol] + CoA [cytosol] + H+ [extracellular space] + Hexanoate [extracellular space] → PPi [cytosol] + 2 H+ [cytosol] + AMP [cytosol] + Hexanoyl-CoA [cytosol]. fatty-acid-CoA ligase (hexanoate transport via vectoral Co-A coupling) (EC 6.2.1.2, 6.2.1.3), encoded by WP_003809451.1 or WP_033499457.1 or WP_038444429.1 or WP_038445168.1.
- ATP [cytosol] + CoA [cytosol] + H+ [extracellular space] + octanoate [extracellular space] → PPi [cytosol] + 2 H+ [cytosol] + AMP [cytosol] + Octanoyl-CoA [cytosol]. fatty-acid-CoA ligase (octanoate transport via vectoral Co-A coupling) (EC 6.2.1.2, 6.2.1.3), encoded by WP_003809451.1 or WP_033499457.1 or WP_038444429.1 or WP_038445168.1.
- ATP + CoA + octanoate → PPi + H+ + AMP + Octanoyl-CoA in the cytosol. octanoyl-CoA ligase (EC 6.2.1.2, 6.2.1.3), encoded by WP_003809451.1 or WP_033499457.1 or WP_038444429.1 or WP_038445168.1. MetaNetX MNXR99205.
- ATP + CoA + octadecynoate → PPi + AMP + Octadecynoyl-CoA in the cytosol. fatty-acid--CoA ligase (octadecynoate) (EC 6.2.1.2, 6.2.1.3), encoded by WP_003809451.1 or WP_033499457.1 or WP_038444429.1 or WP_038445168.1.
- ATP + CoA + ocdca → PPi + H+ + AMP + strcoa in the cytosol. acyl-coenzyme A ligase (EC 6.2.1.2, 6.2.1.3), encoded by WP_003809451.1 or WP_033499457.1 or WP_038444429.1 or WP_038445168.1. MetaNetX MNXR99164.
- ATP + CoA + ddca → PPi + H+ + AMP + Lauroyl-CoA in the cytosol. acyl-coenzyme A ligase (EC 6.2.1.2, 6.2.1.3), encoded by WP_003809451.1 or WP_033499457.1 or WP_038444429.1 or WP_038445168.1. MetaNetX MNXR120051.
- ATP + CoA + Decanoate → PPi + H+ + AMP + Decanoyl-CoA in the cytosol. fatty-acid--CoA ligase (decanoate), peroxisomal (EC 6.2.1.2, 6.2.1.3), encoded by WP_003809451.1 or WP_033499457.1 or WP_038444429.1 or WP_038445168.1. MetaNetX MNXR118203.
- ATP + CoA + Fatty acid (Iso-C16:1) ⇌ PPi + H+ + AMP + Iso-C16:1 CoA in the cytosol. fatty-acid--CoA ligase (Iso-C16:1) (EC 6.2.1.2, 6.2.1.3), encoded by WP_003809451.1 or WP_033499457.1 or WP_038444429.1 or WP_038445168.1.
- ATP + CoA + Fatty acid (Anteiso-C17:1) ⇌ PPi + H+ + AMP + Anteiso-C17:1 CoA in the cytosol. fatty-acid--CoA ligase (anteiso-C17:1) (EC 6.2.1.2, 6.2.1.3), encoded by WP_003809451.1 or WP_033499457.1 or WP_038444429.1 or WP_038445168.1.
- ATP + CoA + Fatty acid (Iso-C17:1) ⇌ PPi + H+ + AMP + Iso-C17:1 CoA in the cytosol. fatty-acid--CoA ligase (Iso-C17:1) (EC 6.2.1.2, 6.2.1.3), encoded by WP_003809451.1 or WP_033499457.1 or WP_038444429.1 or WP_038445168.1.
- ATP + CoA + fa1 → PPi + AMP + Iso-C14:0 CoA in the cytosol. fatty-acid--CoA ligase (Iso-C14:0) (EC 6.2.1.2, 6.2.1.3), encoded by WP_003809451.1 or WP_033499457.1 or WP_038444429.1 or WP_038445168.1.
- ATP + CoA + fa4 → PPi + AMP + Anteiso-C15:0 CoA in the cytosol. fatty-acid--CoA ligase (anteiso-C15:0) (EC 6.2.1.2, 6.2.1.3), encoded by WP_003809451.1 or WP_033499457.1 or WP_038444429.1 or WP_038445168.1.
- ATP + CoA + fa3 → PPi + AMP + Iso-C15:0 CoA in the cytosol. fatty-acid--CoA ligase (Iso-C15:0) (EC 6.2.1.2, 6.2.1.3), encoded by WP_003809451.1 or WP_033499457.1 or WP_038444429.1 or WP_038445168.1.
- ATP + CoA + fa6 → PPi + AMP + Iso-C16:0 CoA in the cytosol. fatty-acid--CoA ligase (Iso-C16:0) (EC 6.2.1.2, 6.2.1.3), encoded by WP_003809451.1 or WP_033499457.1 or WP_038444429.1 or WP_038445168.1.
- ATP + CoA + fa11 → PPi + AMP + Iso-C17:0 CoA in the cytosol. fatty-acid--CoA ligase (Iso-C17:0) (EC 6.2.1.2, 6.2.1.3), encoded by WP_003809451.1 or WP_033499457.1 or WP_038444429.1 or WP_038445168.1.
- ATP + CoA + Oleate → PPi + H+ + AMP + cis-octadec-9-enoyl-coa in the cytosol. acyl coa transferase (c18:1(c9)) (EC 6.2.1.2, 6.2.1.3), encoded by WP_003809451.1 or WP_033499457.1 or WP_038444429.1 or WP_038445168.1. MetaNetX MNXR122919.

Subsystem: 6-gingerol analog biosynthesis (engineered)